# Cardiolipin Biosynthesis CL(20:2(11Z,14Z)/22:5(4Z,7Z,10Z,13Z,16Z)/22:5(7Z,10Z,13Z,16Z,19Z)/20:4(5Z,8Z,11Z,14Z)) (SMP0340123)

Organism: Mus musculus
Category: Metabolite Pathway / Metabolic

## Description
Cardiolipin (CL) is an important component of the inner mitochondrial membrane where it constitutes about 20% of the total lipid composition. It is essential for the optimal function of numerous enzymes that are involved in mitochondrial energy metabolism (Wikipedia). Cardiolipin biosynthesis occurs mainly in the mitochondria, but there also exists an alternative synthesis route for CDP-diacylglycerol that takes place in the endoplasmic reticulum. This second route may supplement this pathway. All membrane-localized enzymes are coloured dark green in the image. First, dihydroxyacetone phosphate (or glycerone phosphate) from glycolysis is used by the cytosolic enzyme glycerol-3-phosphate dehydrogenase [NAD(+)] to synthesize sn-glycerol 3-phosphate. Second, the mitochondrial outer membrane enzyme glycerol-3-phosphate acyltransferase esterifies an acyl-group to the sn-1 position of sn-glycerol 3-phosphate to form 1-acyl-sn-glycerol 3-phosphate (lysophosphatidic acid or LPA). Third, the enzyme 1-acyl-sn-glycerol-3-phosphate acyltransferase converts LPA into phosphatidic acid (PA or 1,2-diacyl-sn-glycerol 3-phosphate) by esterifying an acyl-group to the sn-2 position of the glycerol backbone. PA is then transferred to the inner mitochondrial membrane to continue cardiolipin synthesis. Fourth, magnesium-dependent phosphatidate cytidylyltransferase catalyzes the conversion of PA into CDP-diacylglycerol. Fifth, CDP-diacylglycerol--glycerol-3-phosphate 3-phosphatidyltransferase synthesizes phosphatidylglycerophosphate (PGP). Sixth, phosphatidylglycerophosphatase and protein-tyrosine phosphatase dephosphorylates PGP to form phosphatidylglycerol (PG). Last, cardiolipin synthase catalyzes the synthesis of cardiolipin by transferring a phosphatidyl group from a second CDP-diacylglycerol to PG. It requires a divalent metal cation cofactor.

## References
PMID 3027100, PMID 3755721, PMID 3015943, PMID 1721057, PMID 16682971, PMID 16141072